CMP phosphorylation in an organism or community that the file does not name
Subsystem of ER (cumbof/muODE), a genome-scale metabolic model of an organism or community that the file does not name. It holds 15 reactions and 3 genes.

1. ATP:2'-deoxy-5-hydroxymethylcytidine-5'-diphosphate phosphotransferase (rxn00107_c0), EC 2.7.4.6
   ATP + 2'-Deoxy-5-hydroxymethylcytidine-5'-diphosphate ⇌ ADP + 2'-Deoxy-5-hydroxymethylcytidine-5'-triphosphate  (cytosol)
   Genes: CP001107_1_380

2. ATP:UDP phosphotransferase (rxn00117_c0), EC 2.7.4.6
   ATP + UDP ⇌ ADP + UTP  (cytosol)
   Genes: CP001107_1_380

3. ATP:UMP phosphotransferase (rxn00119_c0), EC 2.7.4.22, 2.7.4.14
   H+ + ATP + UMP ⇌ ADP + UDP  (cytosol)
   Genes: CP001107_1_1421 or CP001107_1_1551

4. ATP:GDP phosphotransferase (rxn00237_c0), EC 2.7.4.6
   ATP + GDP ⇌ ADP + GTP  (cytosol)
   Genes: CP001107_1_380

5. ATP:nucleoside-diphosphate phosphotransferase (rxn00238_c0), EC 2.7.4.6
   ATP + NDP ⇌ ADP + NTP  (cytosol)
   Genes: CP001107_1_380

6. ATP:CMP phosphotransferase (rxn00364_c0), EC 2.7.4.22, 2.7.4.14
   H+ + ATP + CMP → ADP + CDP  (cytosol)
   Genes: CP001107_1_1421 or CP001107_1_1551

7. ATP:CDP phosphotransferase (rxn00409_c0), EC 2.7.4.6
   ATP + CDP ⇌ ADP + CTP  (cytosol)
   Genes: CP001107_1_380

8. ATP:IDP phosphotransferase (rxn00515_c0), EC 2.7.4.6
   ATP + IDP ⇌ ADP + ITP  (cytosol)
   Genes: CP001107_1_380

9. ATP:dADP phosphotransferase (rxn00839_c0), EC 2.7.4.6
   ATP + dADP ⇌ ADP + dATP  (cytosol)
   Genes: CP001107_1_380

10. ATP:dCMP phosphotransferase (rxn01219_c0), EC 2.7.4.22, 2.7.4.14
   H+ + ATP + dCMP ⇌ ADP + dCDP  (cytosol)
   Genes: CP001107_1_1421 or CP001107_1_1551

11. ATP:dCDP phosphotransferase (rxn01673_c0), EC 2.7.4.6
   ATP + dCDP ⇌ ADP + dCTP  (cytosol)
   Genes: CP001107_1_380

12. ATP:dGDP phosphotransferase (rxn01353_c0), EC 2.7.4.6
   ATP + dGDP ⇌ ADP + dGTP  (cytosol)
   Genes: CP001107_1_380

13. ATP:dTDP phosphotransferase (rxn01512_c0), EC 2.7.4.6
   ATP + dTDP ⇌ ADP + TTP  (cytosol)
   Genes: CP001107_1_380

14. ATP:dUDP phosphotransferase (rxn01678_c0), EC 2.7.4.6
   ATP + dUDP ⇌ ADP + dUTP  (cytosol)
   Genes: CP001107_1_380

15. ATP:dIDP phosphotransferase (rxn02517_c0), EC 2.7.4.6
   ATP + dIDP ⇌ ADP + dITP  (cytosol)
   Genes: CP001107_1_380